Inorganic Ion Transport and Metabolism in Bradyrhizobium icense
Subsystem of KBase model GCF_001693385.1, a genome-scale metabolic model of Bradyrhizobium icense. It holds 12 reactions and 16 genes.
The model file names no subsystems; reactions are grouped by the subsystem or pathway that their identifiers have in BiGG, VMH, KEGG or MetaCyc, so a group may be only a fragment of its pathway.

- H+ [extracellular space] + Nitrite [extracellular space] <=> H+ [cytosol] + Nitrite [cytosol]. nitrite transport in via proton symport, reversible, encoded by LMTR13_RS32195 and LMTR13_RS16185.
- H2O [cytosol] + ATP [cytosol] + Cd2+ [cytosol] => ADP [cytosol] + Phosphate [cytosol] + H+ [cytosol] + Cd2+ [extracellular space]. Cadmium-translocating P-type ATPase (EC 3.6.3.3, 3.6.3.46, 3.A.3.-.-), encoded by LMTR13_RS00295.
- O2 + FMNH2 + Sulfoacetate => H2O + Glyoxalate + FMN + H+ + Sulfite in the cytosol. FMNH2-dependent monooxygenase (sulfoacetate), encoded by LMTR13_RS01200 and LMTR13_RS29805.
- H2O [cytosol] + ATP [cytosol] + Phosphate [extracellular space] <=> ADP [cytosol] + 2 Phosphate [cytosol] + H+ [cytosol]. phosphate-transporting ATPase (EC 3.6.3.27, 3.A.1.7.-, 7.3.2.1), encoded by LMTR13_RS36265 and LMTR13_RS36255 and LMTR13_RS36250 and LMTR13_RS36260.
- H2O [cytosol] + ATP [cytosol] + Zn2+ [extracellular space] => ADP [cytosol] + Phosphate [cytosol] + Zn2+ [cytosol] + H+ [cytosol]. zinc transport via ABC system (EC 3.A.1.15.-, 7.2.2.s), encoded by LMTR13_RS34090 and LMTR13_RS34080 and LMTR13_RS34085.
- O2 + Taurine + FMNH2 => H2O + FMN + H+ + Sulfite + Aminoacetaldehyde in the cytosol. FMN-dependent monooxygenase (taurine) (EC 1.14.14.5), encoded by LMTR13_RS01200 and LMTR13_RS29805.
- H2O [cytosol] + ATP [cytosol] + Sulfate [extracellular space] => ADP [cytosol] + Phosphate [cytosol] + Sulfate [cytosol] + H+ [cytosol]. sulfate-transporting ATPase (EC 3.6.3.25), encoded by LMTR13_RS03625 and LMTR13_RS03610 and LMTR13_RS03620 and LMTR13_RS03615.
- H2O [cytosol] + ATP [cytosol] + fe3 [extracellular space] => ADP [cytosol] + Phosphate [cytosol] + H+ [cytosol] + fe3 [cytosol]. ATP phosphohydrolase (ferric-ion-transporting) (EC 3.6.3.30, 7.2.2.e), no gene assigned.
- H2O [cytosol] + ATP [cytosol] + Hg2+ [cytosol] => ADP [cytosol] + Phosphate [cytosol] + H+ [cytosol] + Hg2+ [extracellular space]. Mercury (Hg+2) ABC transporter, encoded by LMTR13_RS00295.
- O2 + FMNH2 + ethanesulfonate => H2O + FMN + H+ + Acetaldehyde + Sulfite in the cytosol. FMNH2-dependent monooxygenase (ethanesulfonate), encoded by LMTR13_RS01200 and LMTR13_RS29805.
- H2O [cytosol] + ATP [cytosol] + H2S2O3 [extracellular space] => ADP [cytosol] + Phosphate [cytosol] + H+ [cytosol] + H2S2O3 [cytosol]. thiosulfate transport via ABC system (EC 3.6.3.25, 7.3.2.d), encoded by LMTR13_RS03610 or LMTR13_RS03625.
- O2 + FMNH2 + Isethionate => H2O + FMN + H+ + Sulfite + Glycolaldehyde in the cytosol. FMNH2-dependent monooxygenase (EC 1.14.14.5), encoded by LMTR13_RS01200 and LMTR13_RS29805.

Genes: LMTR13_RS32195, LMTR13_RS16185, LMTR13_RS00295, LMTR13_RS01200, LMTR13_RS29805, LMTR13_RS36265, LMTR13_RS36255, LMTR13_RS36250, LMTR13_RS36260, LMTR13_RS34090, LMTR13_RS34080, LMTR13_RS34085, LMTR13_RS03625, LMTR13_RS03610, LMTR13_RS03620, LMTR13_RS03615